KBase model GCF_000219535.2: Purine metabolism
Organism: Brevibacillus laterosporus LMG 15441
64 reactions and 56 genes.
The model file names no subsystems; reactions are grouped by the subsystem or pathway that their identifiers have in BiGG, VMH, KEGG or MetaCyc, so a group may be only a fragment of its pathway.

1. guanosine-3',5'-bis(diphosphate) 3'-diphosphohydrolase, EC 3.1.7.2
   H2O + Guanosine 3',5'-bis(diphosphate) => PPi + GDP  (cytosol)
   Genes: BRLA_RS08970
   KEGG R00336

2. ATP:AMP phosphotransferase, EC 2.7.4.3
   ATP + AMP + H+ <=> 2 ADP  (cytosol)
   Genes: BRLA_RS01010
   KEGG R00127

3. 1-(5-Phospho-D-ribosyl)-5-amino-4-imidazolecarboxylate carboxy-lyase, EC 4.1.1.21
   H+ + 5'-Phosphoribosyl-4-carboxy-5-aminoimidazole => CO2 + AIR  (cytosol)
   Genes: (BRLA_RS02360 and BRLA_RS02365) or BRLA_RS02365 or BRLA_RS02360
   KEGG R04209

4. 2-(Formamido)-N1-(5-phosphoribosyl)acetamidine cyclo-ligase (ADP-forming), EC 6.3.3.1
   ATP + 5'-Phosphoribosylformylglycinamidine <=> ADP + Phosphate + H+ + AIR  (cytosol)
   Genes: BRLA_RS02410
   KEGG R04208

5. 2'-Deoxyguanosine 5'-triphosphate:oxydized-thioredoxin 2'-oxidoreductase, EC 1.17.4.2
   GTP + trdrd => H2O + dGTP + trdox  (cytosol)
   Genes: BRLA_RS01445
   KEGG R02020

6. dGTP triphosphohydrolase, EC 3.1.5.1
   H2O + dGTP <=> Deoxyguanosine + Triphosphate  (cytosol)
   Genes: BRLA_RS21675
   KEGG R01856

7. ATP:deoxyguanosine 5'-phosphotransferase, EC 2.7.1.113
   ATP + Deoxyguanosine <=> ADP + H+ + dGMP  (cytosol)
   Genes: BRLA_RS07220 and BRLA_RS07215
   KEGG R01967

8. 2'-Deoxyguanosine 5'-monophosphate phosphohydrolase, EC 3.1.3.5
   H2O + dGMP => Phosphate + Deoxyguanosine  (cytosol)
   Genes: BRLA_RS04040
   KEGG R01968

9. Deoxyguanosine:orthophosphate ribosyltransferase, EC 2.4.2.1, 2.4.2.4
   Phosphate + Deoxyguanosine <=> Guanine + deoxyribose-1-phosphate  (cytosol)
   Genes: BRLA_RS08510 and BRLA_RS12645 and BRLA_RS13315
   KEGG R01969

10. guanosine:phosphate alpha-D-ribosyltransferase, EC 2.4.2.1, 2.4.2.15
   Phosphate + Guanosine <=> Guanine + Ribose 1-phosphate  (cytosol)
   Genes: BRLA_RS08510 and BRLA_RS12645 and BRLA_RS13315
   KEGG R02147

11. GMP:diphosphate 5-phospho-alpha-D-ribosyltransferase, EC 2.4.2.22, 2.4.2.7, 2.4.2.8
   PRPP + Guanine => PPi + H+ + GMP  (cytosol)
   Genes: BRLA_RS00470
   KEGG R01229

12. Guanosine 5'-monophosphate phosphohydrolase, EC 3.1.3.5
   H2O + GMP => Phosphate + Guanosine  (cytosol)
   Genes: BRLA_RS04040
   KEGG R01227

13. Guanosine ribohydrolase, EC 3.2.2.1, 3.2.2.8
   H2O + Guanosine <=> D-Ribose + Guanine  (cytosol)
   Genes: BRLA_RS04930 and BRLA_RS04925 and BRLA_RS21885
   KEGG R01677

14. Adenosine ribohydrolase, EC 3.2.2.1, 3.2.2.7, 3.2.2.8
   H2O + Adenosine <=> D-Ribose + Adenine  (cytosol)
   Genes: BRLA_RS04930 and BRLA_RS04925 and BRLA_RS21885
   KEGG R01245

15. Xanthosine ribohydrolase, EC 3.2.2.1, 3.2.2.8
   H2O + Xanthosine <=> D-Ribose + XAN  (cytosol)
   Genes: BRLA_RS04930 and BRLA_RS04925 and BRLA_RS21885
   KEGG R02143

16. Inosine ribohydrolase, EC 3.2.2.1, 3.2.2.2, 3.2.2.8
   H2O + Inosine <=> D-Ribose + HYXN  (cytosol)
   Genes: BRLA_RS04930 and BRLA_RS04925 and BRLA_RS21885
   KEGG R01770

17. IMP:diphosphate phospho-D-ribosyltransferase, EC 2.4.2.8
   PRPP + HYXN => PPi + H+ + IMP  (cytosol)
   Genes: BRLA_RS00470
   KEGG R01132

18. IMP:L-aspartate ligase (GDP-forming), EC 6.3.4.4
   GTP + L-Aspartate + IMP => Phosphate + GDP + 2 H+ + Adenylosuccinate  (cytosol)
   Genes: BRLA_RS22420
   KEGG R01135

19. N6-(1,2-dicarboxyethyl)AMP AMP-lyase (fumarate-forming), EC 4.3.2.2
   Adenylosuccinate <=> AMP + Fumarate  (cytosol)
   Genes: BRLA_RS02370
   KEGG R01083

20. 1-(5'-Phosphoribosyl)-5-amino-4-(N-succinocarboxamide)-imidazole AMP-lyase, EC 4.3.2.2
   SAICAR <=> H+ + Fumarate + AICAR  (cytosol)
   Genes: BRLA_RS02370
   KEGG R04559

21. 10-Formyltetrahydrofolate:5'-phosphoribosyl-5-amino-4-imidazolecarboxamide formyltransferase, EC 2.1.2.3
   10-Formyltetrahydrofolate + AICAR <=> Tetrahydrofolate + FAICAR  (cytosol)
   Genes: BRLA_RS02440
   KEGG R04560

22. 10-Formyltetrahydrofolate:5'-phosphoribosylglycinamide formyltransferase, EC 2.1.2.2
   10-Formyltetrahydrofolate + GAR <=> H+ + Tetrahydrofolate + N-Formyl-GAR  (cytosol)
   Genes: BRLA_RS02415
   KEGG R04325

23. 5'-Phosphoribosylformylglycinamide:L-glutamine amido-ligase (ADP-forming), EC 6.3.5.3
   H2O + ATP + L-Glutamine + N-Formyl-GAR => ADP + Phosphate + L-Glutamate + H+ + 5'-Phosphoribosylformylglycinamidine  (cytosol)
   Genes: BRLA_RS02390 and BRLA_RS02395 and BRLA_RS02400
   KEGG R04463

24. IMP 1,2-hydrolase (decyclizing), EC 2.1.2.3, 3.5.4.10
   H2O + IMP <=> FAICAR  (cytosol)
   Genes: BRLA_RS02440
   KEGG R01127

25. Inosine 5'-monophosphate phosphohydrolase, EC 3.1.3.5, 3.1.3.99
   H2O + IMP => Phosphate + Inosine  (cytosol)
   Genes: BRLA_RS04040
   KEGG R01126

26. inosine:phosphate alpha-D-ribosyltransferase, EC 2.4.2.1, 2.4.2.15
   Phosphate + Inosine <=> HYXN + Ribose 1-phosphate  (cytosol)
   Genes: BRLA_RS08510 and BRLA_RS12645 and BRLA_RS13315
   KEGG R01863

27. hypoxanthine:NAD+ oxidoreductase, EC 1.17.1.4
   H2O + NAD + HYXN <=> NADH + H+ + XAN  (cytosol)
   Genes: BRLA_RS10355 or BRLA_RS10360 or BRLA_RS10365
   KEGG R01768

28. xanthine:NAD+ oxidoreductase, EC 1.1.1.204, 1.17.1.4
   H2O + NAD + XAN => NADH + H+ + Urate  (cytosol)
   Genes: BRLA_RS10365 and BRLA_RS10355 and BRLA_RS10360
   KEGG R02103

29. XMP:pyrophosphate phosphoribosyltransferase, EC 2.4.2.22, 2.4.2.8
   PRPP + XAN => PPi + H+ + XMP  (cytosol)
   Genes: BRLA_RS00470 or BRLA_RS06250
   KEGG R02142

30. Xanthosine-5'-phosphate:L-glutamine amido-ligase (AMP-forming), EC 6.3.5.2
   H2O + ATP + L-Glutamine + XMP => PPi + AMP + L-Glutamate + 3 H+ + GMP  (cytosol)
   Genes: BRLA_RS02350
   KEGG R01231

31. ATP:GMP phosphotransferase, EC 2.7.4.8
   ATP + H+ + GMP <=> ADP + GDP  (cytosol)
   Genes: BRLA_RS16545
   KEGG R00332

32. Xanthosine 5'-phosphate phosphohydrolase, EC 3.1.3.5
   H2O + XMP => Phosphate + Xanthosine  (cytosol)
   Genes: BRLA_RS04040
   KEGG R02719

33. Xanthosine:orthophosphate ribosyltransferase, EC 2.4.2.-, 2.4.2.1
   Phosphate + Xanthosine <=> XAN + Ribose 1-phosphate  (cytosol)
   Genes: BRLA_RS08510 and BRLA_RS12645 and BRLA_RS13315
   KEGG R02297

34. Adenosine:phosphate alpha-D-ribosyltransferase, EC 2.4.2.1
   Phosphate + Adenosine <=> Adenine + Ribose 1-phosphate  (cytosol)
   Genes: BRLA_RS08510 and BRLA_RS12645 and BRLA_RS13315
   KEGG R01561

35. Adenine aminohydrolase, EC 3.5.4.2
   H2O + H+ + Adenine => NH3 + HYXN  (cytosol)
   Genes: BRLA_RS19255 and BRLA_RS02455
   KEGG R01244

36. Deoxyinosine:orthophosphate ribosyltransferase, EC 2.4.2.1, 2.4.2.4
   Phosphate + Deoxyinosine <=> HYXN + deoxyribose-1-phosphate  (cytosol)
   Genes: BRLA_RS08510 and BRLA_RS12645 and BRLA_RS13315
   KEGG R02748

37. Deoxyadenosine:orthophosphate ribosyltransferase, EC 2.4.2.1
   Phosphate + Deoxyadenosine <=> Adenine + deoxyribose-1-phosphate  (cytosol)
   Genes: BRLA_RS08510 and BRLA_RS12645 and BRLA_RS13315
   KEGG R02557

38. AMP:diphosphate phospho-D-ribosyltransferase, EC 2.4.2.7, 2.4.2.8
   PRPP + Adenine => PPi + AMP + H+  (cytosol)
   Genes: BRLA_RS06345 and BRLA_RS22290
   KEGG R00190

39. IMP:NAD+ oxidoreductase, EC 1.1.1.205
   H2O + NAD + IMP <=> NADH + H+ + XMP  (cytosol)
   Genes: BRLA_RS00135
   KEGG R01130

40. ATP:(d)GMP phosphotransferase, EC 2.7.4.12, 2.7.4.8
   ATP + H+ + dGMP <=> ADP + dGDP  (cytosol)
   Genes: BRLA_RS16545
   KEGG R02090

41. ATP:dGDP phosphotransferase, EC 2.7.4.6
   ATP + dGDP <=> ADP + dGTP  (cytosol)
   Genes: BRLA_RS09355
   KEGG R01857

42. (S)-Ureidoglycolate:NADP+ oxidoreductase, EC 1.1.1.154
   NADP + Ureidoglycolate <=> NADPH + H+ + Oxalurate  (cytosol)
   Genes: BRLA_RS10940 and BRLA_RS10935
   KEGG R02936

43. (S)-Ureidoglycolate:NAD+ oxidoreductase, EC 1.1.1.154, 1.1.1.350
   NAD + Ureidoglycolate <=> NADH + H+ + Oxalurate  (cytosol)
   Genes: BRLA_RS10940 and BRLA_RS10935
   KEGG R02935

44. rxn04457
   5-Hydroxy-2-oxo-4-ureido-2,5-dihydro-1H-imidazole-5-carboxylate => CO2 + (R)-Allantoin  (cytosol)
   KEGG R06605

45. 5-phosphoribosylamine:diphosphate phospho-alpha-D-ribosyltransferase (glutamate-amidating), EC 2.4.2.14
   H2O + L-Glutamine + PRPP => PPi + L-Glutamate + H+ + 5-Phosphoribosylamine  (cytosol)
   Genes: BRLA_RS02405
   KEGG R01072

46. 5-Phospho-D-ribosylamine:glycine ligase (ADP-forming), EC 6.3.4.13
   ATP + Glycine + 5-Phosphoribosylamine => ADP + Phosphate + H+ + GAR  (cytosol)
   Genes: BRLA_RS02445
   KEGG R04144

47. ATP:GDP phosphotransferase, EC 2.7.4.6
   ATP + GDP <=> ADP + GTP  (cytosol)
   Genes: BRLA_RS09355
   KEGG R00330

48. Adenosine 5'-monophosphate phosphohydrolase, EC 3.1.3.5
   H2O + AMP => Phosphate + Adenosine  (cytosol)
   Genes: BRLA_RS04040
   KEGG R00183

49. 1-(5-Phosphoribosyl)-5-amino-4-carboxyimidazole:L-aspartate ligase (ADP-forming), EC 6.3.2.6
   ATP + L-Aspartate + 5'-Phosphoribosyl-4-carboxy-5-aminoimidazole => ADP + Phosphate + H+ + SAICAR  (cytosol)
   Genes: BRLA_RS02385
   KEGG R04591

50. ATP:IDP phosphotransferase, EC 2.7.4.6
   ATP + IDP <=> ADP + ITP  (cytosol)
   Genes: BRLA_RS09355
   KEGG R00722

51. ADPribose ribophosphohydrolase, EC 3.6.1.-, 3.6.1.13, 3.6.1.21
   H2O + ADPribose => AMP + 2 H+ + ribose-5-phosphate  (cytosol)
   Genes: BRLA_RS08475 and BRLA_RS10800
   KEGG R01054_C00117xC03736

52. 2'-Deoxyadenosine 5'-diphosphate:oxidized-thioredoxin 2'-oxidoreductase, EC 1.17.4.1
   ADP + trdrd => H2O + dADP + trdox  (cytosol)
   Genes: BRLA_RS08830 and BRLA_RS11810 and BRLA_RS11800 and BRLA_RS11805
   KEGG R02017

53. ATP:dAMP phosphotransferase, EC 2.7.4.11, 2.7.4.3
   ATP + H+ + dAMP <=> ADP + dADP  (cytosol)
   Genes: BRLA_RS01010
   KEGG R01547

54. ATP:dADP phosphotransferase, EC 2.7.4.6
   ATP + dADP <=> ADP + dATP  (cytosol)
   Genes: BRLA_RS09355
   KEGG R01137

55. ATP:sulfate adenylyltransferase, EC 2.7.7.4
   ATP + Sulfate <=> PPi + APS  (cytosol)
   Genes: BRLA_RS05345
   KEGG R00529

56. ATP:adenylylsulfate 3'-phosphotransferase, EC 2.7.1.25
   ATP + APS <=> ADP + 3-phosphoadenylylsulfate + H+  (cytosol)
   Genes: BRLA_RS03100
   KEGG R00509

57. ATP:GTP 3'-diphosphotransferase, EC 2.7.6.5
   ATP + GTP <=> AMP + 2 H+ + Guanosine 5'-triphosphate,3'-diphosphate  (cytosol)
   Genes: BRLA_RS06350 or (BRLA_RS10630 and BRLA_RS16330 and BRLA_RS19240)
   KEGG R00429

58. 2',3'-Cyclic AMP 3'-nucleotidohydrolase, EC 3.1.4.16
   H2O + 2',3'-Cyclic AMP => H+ + 3'-AMP  (cytosol)
   Genes: BRLA_RS21990 and BRLA_RS06240
   KEGG R03537

59. 2',3'-Cyclic GMP 3'-nucleotidohydrolase, EC 3.1.4.16
   H2O + 2',3'-Cyclic GMP => H+ + Gp  (cytosol)
   Genes: BRLA_RS21990 and BRLA_RS06240
   KEGG R05135

60. 2'-Deoxyguanosine 5'-diphosphate:oxidized-thioredoxin 2'-oxidoreductase, EC 1.17.4.1
   GDP + trdrd => H2O + dGDP + trdox  (cytosol)
   Genes: BRLA_RS08830 and BRLA_RS11810 and BRLA_RS11800 and BRLA_RS11805
   KEGG R02019

61. ATP:carbamate phosphotransferase, EC 2.7.2.2
   ATP + CO2 + NH3 <=> ADP + 2 H+ + Carbamoylphosphate  (cytosol)
   Genes: BRLA_RS10960
   KEGG R00150

62. 2'-Deoxyadenosine 5'-triphosphate:oxydized-thioredoxin 2'-oxidoreductase, EC 1.17.4.2
   ATP + trdrd => H2O + dATP + trdox  (cytosol)
   Genes: BRLA_RS01445
   KEGG R02014

63. ATP:deoxyadenosine 5'-phosphotransferase, EC 2.7.1.76
   ATP + Deoxyadenosine <=> ADP + H+ + dAMP  (cytosol)
   Genes: BRLA_RS07220 and BRLA_RS07215
   KEGG R02089

64. 2'-Deoxyadenosine 5'-monophosphate phosphohydrolase, EC 3.1.3.5
   H2O + dAMP => Phosphate + Deoxyadenosine  (cytosol)
   Genes: BRLA_RS04040
   KEGG R02088